SsalmonicidaATCC50377 (maureencarey/paradigm): Folate Metabolism
Organism: an organism or community that the file does not name
3 reactions and 3 genes.
The model file names no subsystems; reactions are grouped by the subsystem or pathway that their identifiers have in BiGG, VMH, KEGG or MetaCyc, so a group may be only a fragment of its pathway.

1. Tetrahydrofolate aminomethyltransferase (THFAT), EC 2.1.2.10
   H2O + 5,10-Methenyltetrahydrofolate -> 5-Formyltetrahydrofolate + H+  (cytosol)
   Genes: SS50377_17865-t26_1-p1

2. TetrahydrofolateL glutamate gamma ligase  ADP forming (THFGLUS), EC 6.3.2.17
   ATP + L-Glutamate + 5,6,7,8-Tetrahydrofolate -> ADP + H+ + Phosphate + Tetrahydrofolyl Glu 2  (cytosol)
   Genes: SS50377_13420-t26_1-p1

3. Glycolaldehyde dehydrogenase (GCALDD), EC 1.2.1.21
   Glycolaldehyde + H2O + NAD+ -> Glycolate + 2 H+ + NADH  (cytosol)
   Genes: SS50377_17068-t26_1-p1